W290_S156.asm1 (Gibbons-Lab/2023_cdiff_venturelli): Murein Biosynthesis
Organism: an organism or community that the file does not name
12 reactions and 7 genes.
The model file names no subsystems; reactions are grouped by the subsystem or pathway that their identifiers have in BiGG, VMH, KEGG or MetaCyc, so a group may be only a fragment of its pathway.

reaction | equation | compartment | EC | gene rule | PMID
MDDCP5pp: Murein D,D-carboxypeptidase (murein5p3p) (periplasm) | H2O + Two linked disacharide pentapeptide and tripeptide murein units (uncrosslinked, middle of chain) -> D-Alanine + Two linked disacharide tetrapeptide and tripeptide murein units (uncrosslinked, middle of chain) | periplasm | 3.4.16.4 | W290_S156_k141_103_121 | -
MLDCP2Bpp: Murein L,D-carboxypeptidase (murein4p3p) (periplasm) | H2O + Two linked disacharide tetrapeptide and tripeptide murein units (uncrosslinked, middle of chain) -> D-Alanine + Two linked disacharide tripeptide murein units (uncrosslinked, middle of chain) | periplasm | 3.4.17.13 | - | -
MPTG: Murein polymerizing transglycosylase | 2 Undecaprenyl-diphospho-N-acetylmuramoyl-(N-acetylglucosamine)-L-ala-D-glu-meso-2,6-diaminopimeloyl-D-ala-D-ala [cytosol] -> 2 H+ [cytosol] + Two linked disacharide pentapeptide murein units (uncrosslinked, middle of chain) [periplasm] + 2 Undecaprenyl diphosphate [cytosol] | several | - | W290_S156_k141_104_6 or W290_S156_k141_153_130 or W290_S156_k141_94_143 or (W290_S156_k141_104_6 and W290_S156_k141_126_83) or (W290_S156_k141_104_6 and W290_S156_k141_153_130) or (W290_S156_k141_104_6 and W290_S156_k141_94_139) or (W290_S156_k141_104_6 and W290_S156_k141_153_130 and W290_S156_k141_94_139) | -
MCTP1App: Murein crosslinking transpeptidase 1A:(A2pm->D-ala) (periplasm) | Two linked disacharide pentapeptide murein units (uncrosslinked, middle of chain) -> D-Alanine + Two disacharide linked murein units, pentapeptide crosslinked tetrapeptide (A2pm->D-ala) (middle of chain) | periplasm | - | W290_S156_k141_126_5 or W290_S156_k141_153_130 | -
MDDCP1pp: Murein D,D-carboxypeptidase (murein5px4p) (periplasm) | H2O + Two disacharide linked murein units, pentapeptide crosslinked tetrapeptide (A2pm->D-ala) (middle of chain) -> D-Alanine + Two disacharide linked murein units, tetrapeptide corsslinked tetrapeptide (A2pm->D-ala) (middle of chain) | periplasm | 3.4.16.4 | W290_S156_k141_103_121 | -
MCTP1Bpp: Murein crosslinking transpeptidase 1B:(A2pm->A2pm) (periplasm) | Two linked disacharide pentapeptide murein units (uncrosslinked, middle of chain) -> D-Alanyl-D-alanine + Two disacharide linked murein units, pentapeptide corsslinked tripeptide (A2pm->A2pm) (middle of chain) | periplasm | - | W290_S156_k141_126_5 or W290_S156_k141_153_130 | -
MDDCP3pp: Murein D,D-carboxypeptidase (murein5p5p) (periplasm) | H2O + Two linked disacharide pentapeptide murein units (uncrosslinked, middle of chain) -> D-Alanine + Two linked disacharide pentapeptide and tetrapeptide murein units (uncrosslinked, middle of chain) | periplasm | 3.4.16.4 | W290_S156_k141_103_121 | -
MDDCP4pp: Murein D,D-carboxypeptidase (murein5p4p) (periplasm) | H2O + Two linked disacharide pentapeptide and tetrapeptide murein units (uncrosslinked, middle of chain) -> D-Alanine + Two linked disacharide tetrapeptide murein units (uncrosslinked, middle of chain) | periplasm | 3.4.16.4 | W290_S156_k141_103_121 | -
MLDCP1Bpp: Murein L,D-carboxypeptidase (murein4p4p) (periplasm) | H2O + Two linked disacharide tetrapeptide murein units (uncrosslinked, middle of chain) -> D-Alanine + Two linked disacharide tetrapeptide and tripeptide murein units (uncrosslinked, middle of chain) | periplasm | 3.4.17.13 | - | -
MPTG2: Murein polymerizing transglycosylase 2 (three linked units) | Two linked disacharide pentapeptide murein units (uncrosslinked, middle of chain) [periplasm] + Undecaprenyl-diphospho-N-acetylmuramoyl-(N-acetylglucosamine)-L-ala-D-glu-meso-2,6-diaminopimeloyl-D-ala-D-ala [cytosol] -> H+ [cytosol] + Three linked disacharide pentapeptide murein units (uncrosslinked, middle of chain) [periplasm] + Undecaprenyl diphosphate [cytosol] | several | - | W290_S156_k141_104_6 or W290_S156_k141_153_130 or (W290_S156_k141_104_6 and W290_S156_k141_126_83) or (W290_S156_k141_104_6 and W290_S156_k141_153_130) or (W290_S156_k141_104_6 and W290_S156_k141_94_139) or (W290_S156_k141_104_6 and W290_S156_k141_153_130 and W290_S156_k141_94_139) | -
MCTP2App: Murein crosslinking transpeptidase 1A:(A2pm->D-ala) (periplasm) | Three linked disacharide pentapeptide murein units (uncrosslinked, middle of chain) -> 2 D-Alanine + Three disacharide linked murein units (pentapeptide crosslinked tetrapeptide (A2pm->D-ala) tetrapeptide corsslinked tetrapeptide (A2pm->D-ala)) (middle of chain) | periplasm | - | W290_S156_k141_126_5 or W290_S156_k141_153_130 | -
MDDCP2pp: Murein D,D-carboxypeptidase (murein5px4px4p) (periplasm) | H2O + Three disacharide linked murein units (pentapeptide crosslinked tetrapeptide (A2pm->D-ala) tetrapeptide corsslinked tetrapeptide (A2pm->D-ala)) (middle of chain) -> D-Alanine + Three disacharide linked murein units (tetrapeptide crosslinked tetrapeptide (A2pm->D-ala) & tetrapeptide corsslinked tetrapeptide (A2pm->D-ala)) (middle of chain) | periplasm | 3.4.16.4 | W290_S156_k141_103_121 | -